One subsystem of SRR9275506.asm1 (Gibbons-Lab/2021_microbiome_course_data), a genome-scale metabolic model of an organism or community that the file does not name: 5 reactions and 2 genes.
The model file names no subsystems; reactions are grouped by the subsystem or pathway that their identifiers have in BiGG, VMH, KEGG or MetaCyc, so a group may be only a fragment of its pathway.

- 4-Amino-5-hydroxymethyl-2-methylpyrimidine + CTP -> 4-Amino-2-methyl-5-phosphomethylpyrimidine + CDP + H+ in the cytosol. Hydroxymethylpyrimidine kinase (CTP), encoded by k141_35_41.
- 4-Amino-5-hydroxymethyl-2-methylpyrimidine + UTP -> 4-Amino-2-methyl-5-phosphomethylpyrimidine + H+ + UDP in the cytosol. Hydroxymethylpyrimidine kinase (UTP), encoded by k141_35_41.
- 4-Amino-5-hydroxymethyl-2-methylpyrimidine + GTP -> 4-Amino-2-methyl-5-phosphomethylpyrimidine + GDP + H+ in the cytosol. Hydroxymethylpyrimidine kinase (GTP), encoded by k141_35_41.
- D-4'-Phosphopantothenate + CTP + L-Cysteine -> N-((R)-4-Phosphopantothenoyl)-L-cysteine + CDP + H+ + Phosphate in the cytosol. Phosphopantothenate-cysteine ligase (EC 6.3.2.5), encoded by k141_56_310.
- 3 Menaquinone 8 + Protoporphyrinogen IX -> 3 Menaquinol 8 + Protoporphyrin in the cytosol. Protoporphyrinogen oxidase (anaerobic, menaquinone), no gene assigned.

Subsystem: Vitamins and Cofactor Biosynthesis